A KEGG organism pathway
Organism: Chlamydia trachomatis E/150 (Prokaryotes > Bacteria > Chlamydiota > Chlamydia)
Projected from a reference pathway through KEGG orthologs, so not all of it need apply to this organism.

## Reactions
- D-Mannose 6-phosphate <=> D-Mannose 1-phosphate (R01818, EC 5.4.2.8). Catalysed by phosphomannomutase: E150_01535.
- D-Fructose 6-phosphate => D-Fructose 1,6-bisphosphate. ATP + D-Fructose 6-phosphate <=> ADP + D-Fructose 1,6-bisphosphate (R00756, EC 2.7.1.11). Catalysed by 6-phosphofructokinase 1: E150_01065.
- D-Fructose 6-phosphate <=> D-Fructose 1,6-bisphosphate. Diphosphate + D-Fructose 6-phosphate <=> Orthophosphate + D-Fructose 1,6-bisphosphate (R00764, EC 2.7.1.90). Catalysed by diphosphate-dependent phosphofructokinase: E150_01075.
- D-Fructose 1,6-bisphosphate <=> D-Glyceraldehyde 3-phosphate. D-Fructose 1,6-bisphosphate <=> Glycerone phosphate + D-Glyceraldehyde 3-phosphate (R01068, EC 4.1.2.13). Catalysed by fructose-bisphosphate aldolase, class I: E150_01115.
- D-Glyceraldehyde 3-phosphate <=> Glycerone phosphate (R01015, EC 5.3.1.1). Catalysed by triosephosphate isomerase (TIM): tpiA (E150_01715).
- D-Fructose 1-phosphate <=> Glycerone phosphate + D-Glyceraldehyde (R02568, EC 4.1.2.13). Catalysed by fructose-bisphosphate aldolase, class I: E150_01115.

This pathway is Fructose and mannose metabolism - Chlamydia trachomatis E/150.
KEGG pathway ctk00051
Class: Metabolism > Carbohydrate metabolism
